Lactobacillus odoratitofui DSM 19909 = JCM 15043 (Tjmoutinho/Lactobacillus): Glycerophospholipid metabolism
Organism: Secundilactobacillus odoratitofui DSM 19909 = JCM 15043
9 reactions and 12 genes.
The model file names no subsystems; reactions are grouped by the subsystem or pathway that their identifiers have in BiGG, VMH, KEGG or MetaCyc, so a group may be only a fragment of its pathway.

1. sn-Glycero-3-phosphocholine glycerophosphohydrolase, EC 3.1.4.2, 3.1.4.46
   H2O + Glycerophosphocholine -> H+ + Glycerol-3-phosphate + Choline  (cytosol)
   Genes: 1423776_._3_._peg_._1040 or 1423776_._3_._peg_._604

2. sn-Glycerol-3-phosphate:NADP+ 2-oxidoreductase, EC 1.1.1.94
   NADP + Glycerol-3-phosphate <-> NADPH + H+ + Glycerone-phosphate  (cytosol)
   Genes: 1423776_._3_._peg_._3268 or 1423776_._3_._peg_._3268

3. sn-Glycerol-3-phosphate:NAD+ 2-oxidoreductase, EC 1.1.1.8, 1.1.1.94
   NAD + Glycerol-3-phosphate <-> NADH + H+ + Glycerone-phosphate  (cytosol)
   Genes: 1423776_._3_._peg_._3268 or 1423776_._3_._peg_._3268

4. Acyl-CoA:glycerone-phosphate O-acyltransferase, EC 2.3.1.42
   Glycerone-phosphate + Acyl-CoA <-> CoA + Acylglycerone phosphate  (cytosol)
   Genes: 1423776_._3_._peg_._1976

5. sn-Glycero-3-phosphoethanolamine glycerophosphohydrolase, EC 3.1.4.2, 3.1.4.46
   H2O + Glycerophosphoethanolamine <-> H+ + Glycerol-3-phosphate + Aminoethanol  (cytosol)
   Genes: 1423776_._3_._peg_._1040 or 1423776_._3_._peg_._604

6. CTP:sn-glycerol-3-phosphate cytidylyltransferase, EC 2.7.7.39
   CTP + Glycerol-3-phosphate <-> PPi + CDPglycerol  (cytosol)
   Genes: 1423776_._3_._peg_._2652 or 1423776_._3_._peg_._2653

7. ethanolamine ammonia-lyase (acetaldehyde-forming), EC 4.3.1.7
   Aminoethanol <-> NH3 + Acetaldehyde  (cytosol)
   Genes: 1423776_._3_._peg_._281 or 1423776_._3_._peg_._282 or 1423776_._3_._peg_._283

8. ATP:choline phosphotransferase, EC 2.7.1.32
   ATP + Choline <-> ADP + H+ + Phosphocholine  (cytosol)
   Genes: 1423776_._3_._peg_._3440 or 1423776_._3_._peg_._3441

9. CTP:ethanolamine-phosphate cytidylyltransferase, EC 2.7.7.14
   CTP + Phosphoethanolamine <-> PPi + CDPethanolamine  (cytosol)
   Genes: 1423776_._3_._peg_._1126